# Metabolic pathways - Helicobacter mustelae (part 4 of 4)
KEGG pathway hms01100
Organism: Helicobacter mustelae (Prokaryotes > Bacteria > Campylobacterota > Helicobacter)
Genes are placed on KEGG's reference pathway by orthology. The organism may not use every step.

Further reactions:
* (4R)-4-Hydroxy-2-oxoglutarate <=> L-erythro-4-Hydroxyglutamate. L-erythro-4-Hydroxyglutamate + 2-Oxoglutarate <=> (4R)-4-Hydroxy-2-oxoglutarate + L-Glutamate (R05052, EC 2.6.1.1). Catalysed by aspartate aminotransferase: aspB.
* L-erythro-4-Hydroxyglutamate <=> L-1-Pyrroline-3-hydroxy-5-carboxylate. L-1-Pyrroline-3-hydroxy-5-carboxylate + NAD+ + 2 H2O <=> L-erythro-4-Hydroxyglutamate + NADH + H+ (R04444, EC 1.2.1.88). Catalysed by RHH-type transcriptional regulator, proline utilization regulon repressor / proline dehydrogenase / delta 1-pyrroline-5-carboxylate dehydrogenase: putA.
* L-erythro-4-Hydroxyglutamate <=> L-1-Pyrroline-3-hydroxy-5-carboxylate. L-1-Pyrroline-3-hydroxy-5-carboxylate + NADP+ + 2 H2O <=> L-erythro-4-Hydroxyglutamate + NADPH + H+ (R04445, EC 1.2.1.88). Catalysed by RHH-type transcriptional regulator, proline utilization regulon repressor / proline dehydrogenase / delta 1-pyrroline-5-carboxylate dehydrogenase: putA.
* L-erythro-4-Hydroxyglutamate <=> L-4-Hydroxyglutamate semialdehyde. L-erythro-4-Hydroxyglutamate + NADH + H+ <=> L-4-Hydroxyglutamate semialdehyde + NAD+ + H2O (R05051, EC 1.2.1.88). Catalysed by RHH-type transcriptional regulator, proline utilization regulon repressor / proline dehydrogenase / delta 1-pyrroline-5-carboxylate dehydrogenase: putA.
* Glyoxylate <=> Glycolate. Glycolate + Acceptor <=> Glyoxylate + Reduced acceptor (R00476, EC 1.1.99.14). Catalysed by glycolate dehydrogenase FAD-linked subunit: glcD; glycolate dehydrogenase iron-sulfur subunit: HMU09940.
* Acetyl phosphate <=> Acetate. Acetyl phosphate + H2O <=> Acetate + Orthophosphate (R00317, EC 3.6.1.7). Catalysed by acylphosphatase: HMU04590.
* Pyruvate <=> (R)-Lactate. (R)-Lactate + Acceptor <=> Pyruvate + Reduced acceptor (R00297, EC 1.1.99.6). Catalysed by D-lactate dehydrogenase: dld (HMU08330).
* L-Cysteate <=> 3-Sulfopyruvate. L-Cysteate + 2-Oxoglutarate <=> 3-Sulfopyruvate + L-Glutamate (R02433, EC 2.6.1.1). Catalysed by aspartate aminotransferase: aspB.
* D-Alanine <=> D-Alanyl-D-alanine. ATP + 2 D-Alanine <=> ADP + Orthophosphate + D-Alanyl-D-alanine (R01150, EC 6.3.2.4). Catalysed by D-alanine-D-alanine ligase: ddlA (HMU04610).
* 3-Sulfinylpyruvate <=> 3-Sulfino-L-alanine. 3-Sulfino-L-alanine + 2-Oxoglutarate <=> 3-Sulfinylpyruvate + L-Glutamate (R02619, EC 2.6.1.1). Catalysed by aspartate aminotransferase: aspB.
* L-Cysteine + [Enzyme]-cysteine <=> [Enzyme]-S-sulfanylcysteine. [Enzyme]-cysteine + L-Cysteine <=> [Enzyme]-S-sulfanylcysteine + L-Alanine (R07460, EC 2.8.1.7). Catalysed by cysteine desulfurase: HMU11060.
* Mercaptopyruvate <=> L-Cysteine. L-Cysteine + 2-Oxoglutarate <=> Mercaptopyruvate + Glutamate (R00896, EC 2.6.1.1). Catalysed by aspartate aminotransferase: aspB.
* D-Glutamate <=> D-Glutamine. D-Glutamine + H2O <=> D-Glutamate + Ammonia (R01579, EC 3.5.1.2). Catalysed by phosphoribosylformylglycinamidine synthase subunit PurQ / glutaminase: purQ.
* GTP <=> Guanosine 3'-diphosphate 5'-triphosphate. ATP + GTP <=> AMP + Guanosine 3'-diphosphate 5'-triphosphate (R00429, EC 2.7.6.5). Catalysed by GTP diphosphokinase / guanosine-3',5'-bis(diphosphate) 3'-diphosphatase: spoT (HMU05930).
* Guanosine 3'-diphosphate 5'-triphosphate <=> Guanosine 3',5'-bis(diphosphate). Guanosine 3'-diphosphate 5'-triphosphate + H2O <=> Guanosine 3',5'-bis(diphosphate) + Orthophosphate (R03409, EC 3.6.1.11, 3.6.1.40). Catalysed by exopolyphosphatase / guanosine-5'-triphosphate,3'-diphosphate pyrophosphatase: HMU02530.
* Guanosine 3',5'-bis(diphosphate) <=> GDP. Guanosine 3',5'-bis(diphosphate) + H2O <=> GDP + Diphosphate (R00336, EC 3.1.7.2). Catalysed by GTP diphosphokinase / guanosine-3',5'-bis(diphosphate) 3'-diphosphatase: spoT.
* 3',5'-Cyclic GMP <=> GMP. 3',5'-Cyclic GMP + H2O <=> GMP (R01234, EC 3.1.4.17). Catalysed by 3',5'-cyclic-nucleotide phosphodiesterase: HMU05250.
* Guanine <=> GMP. GMP + Diphosphate <=> Guanine + 5-Phospho-alpha-D-ribose 1-diphosphate (R01229, EC 2.4.2.22). Catalysed by xanthine phosphoribosyltransferase: HMU11440.
* Xanthine <=> Xanthosine 5'-phosphate. Xanthosine 5'-phosphate + Diphosphate <=> Xanthine + 5-Phospho-alpha-D-ribose 1-diphosphate (R02142, EC 2.4.2.22). Catalysed by xanthine phosphoribosyltransferase: HMU11440.
* Xanthosine 5'-phosphate <=> Xanthosine. Xanthosine 5'-phosphate + H2O <=> Xanthosine + Orthophosphate (R02719, EC 3.1.3.5). Catalysed by 5'/3'-nucleotidase: surE.
* dGTP <=> dGMP. dGTP + H2O <=> dGMP + Diphosphate (R01855, EC 3.6.1.-). Catalysed by XTP/dITP diphosphohydrolase: HMU09560.
* Deoxyguanosine <=> dGMP. dGMP + H2O <=> Deoxyguanosine + Orthophosphate (R01968, EC 3.1.3.5). Catalysed by 5'/3'-nucleotidase: surE.
* Tetrahydrofolate <=> 10-Formyltetrahydrofolate. 10-Formyltetrahydrofolate + H2O <=> Formate + Tetrahydrofolate (R00944, EC 3.5.1.10). Catalysed by formyltetrahydrofolate deformylase: purU (HMU05570).
* Folinic acid <=> 5,10-Methenyltetrahydrofolate. ATP + Folinic acid + H+ <=> ADP + Orthophosphate + 5,10-Methenyltetrahydrofolate (R02301, EC 6.3.3.2). Catalysed by 5-formyltetrahydrofolate cyclo-ligase: HMU13260.
* Tetrahydrofolate <=> 10-Formyltetrahydrofolate. L-Methionyl-tRNA + 10-Formyltetrahydrofolate <=> Tetrahydrofolate + N-Formylmethionyl-tRNA (R03940, EC 2.1.2.9). Catalysed by methionyl-tRNA formyltransferase: fmt (HMU04260).
* Tetrahydrofolate <=> 5,10-Methenyltetrahydrofolate. 5'-Phosphoribosylglycinamide + 5,10-Methenyltetrahydrofolate + H2O <=> 5'-Phosphoribosyl-N-formylglycinamide + Tetrahydrofolate (R04326, EC 2.1.2.2). Catalysed by phosphoribosylglycinamide formyltransferase 1: purN.
* Thiosulfate <=> Sulfite. Thiosulfate + Cyanide ion <=> Sulfite + Thiocyanate (R01931, EC 2.8.1.1). Catalysed by thiosulfate sulfurtransferase: HMU00530.
* Adenylyl sulfate <=> P1,P4-Bis(5'-adenosyl)tetraphosphate. Adenylyl sulfate + ATP <=> Sulfate + P1,P4-Bis(5'-adenosyl)tetraphosphate (R01618, EC 2.7.7.53). Catalysed by ATP adenylyltransferase: HMU04570.
* AMP <=> Adenine. AMP + Diphosphate <=> Adenine + 5-Phospho-alpha-D-ribose 1-diphosphate (R00190, EC 2.4.2.7). Catalysed by adenine phosphoribosyltransferase: apt (HMU06500).
* P1,P4-Bis(5'-adenosyl)tetraphosphate <=> ADP. ADP + ATP <=> Orthophosphate + P1,P4-Bis(5'-adenosyl)tetraphosphate (R00126, EC 2.7.7.53). Catalysed by ATP adenylyltransferase: HMU04570.
* 3',5'-Cyclic AMP <=> AMP. 3',5'-Cyclic AMP + H2O <=> AMP (R00191, EC 3.1.4.17). Catalysed by 3',5'-cyclic-nucleotide phosphodiesterase: HMU05250.
* dADP <=> dAMP. ATP + dAMP <=> ADP + dADP (R01547, EC 2.7.4.3). Catalysed by adenylate kinase: adk.
* dAMP <=> Deoxyadenosine. dAMP + H2O <=> Deoxyadenosine + Orthophosphate (R02088, EC 3.1.3.5). Catalysed by 5'/3'-nucleotidase: surE.
* 1-(5'-Phosphoribosyl)-5-amino-4-imidazolecarboxamide <=> 5-Amino-4-imidazolecarboxyamide. 1-(5'-Phosphoribosyl)-5-amino-4-imidazolecarboxamide + Diphosphate <=> 5-Amino-4-imidazolecarboxyamide + 5-Phospho-alpha-D-ribose 1-diphosphate (R04378, EC 2.4.2.7). Catalysed by adenine phosphoribosyltransferase: apt.
* Dimethylallyl diphosphate <=> tRNA containing 6-isopentenyladenosine. Dimethylallyl diphosphate + tRNA adenine <=> Diphosphate + tRNA containing 6-isopentenyladenosine (R01122, EC 2.5.1.75). Catalysed by tRNA dimethylallyltransferase: miaA (HMU11820).
* 2-Oxobutanoate <=> Propanoyl-CoA. 2 Oxidized ferredoxin + 2-Oxobutanoate + CoA <=> 2 Reduced ferredoxin + Propanoyl-CoA + CO2 + 2 H+ (R01199, EC 1.2.7.1). Catalysed by pyruvate ferredoxin oxidoreductase alpha subunit: HMU05420; pyruvate ferredoxin oxidoreductase beta subunit: HMU05430; pyruvate ferredoxin oxidoreductase delta subunit: HMU05410; pyruvate ferredoxin oxidoreductase gamma subunit: HMU05400.
* D-Fructose 1-phosphate <=> Glycerone phosphate. D-Fructose 1-phosphate <=> Glycerone phosphate + D-Glyceraldehyde (R02568, EC 4.1.2.13). Catalysed by fructose-bisphosphate aldolase, class II: fba.
* beta-D-Glucose <=> beta-D-Glucose 6-phosphate. ATP + beta-D-Glucose <=> ADP + beta-D-Glucose 6-phosphate (R01600, EC 2.7.1.2). Catalysed by glucokinase: glk.
* CTP <=> CMP. CTP + H2O <=> CMP + Diphosphate (R00515, EC 3.6.1.-). Catalysed by nucleoside triphosphate pyrophosphatase: maf (HMU06360).
* CMP <=> Cytidine. CMP + H2O <=> Cytidine + Orthophosphate (R00511, EC 3.1.3.5). Catalysed by 5'/3'-nucleotidase: surE.
* dCTP <=> dUTP. dCTP + H2O <=> dUTP + Ammonia (R02325, EC 3.5.4.13). Catalysed by dCTP deaminase: dcd (HMU02330).
* dUDP <=> dUMP. ATP + dUMP <=> ADP + dUDP (R02098, EC 2.7.4.9). Catalysed by dTMP kinase: tmk.
* L-Serine <=> Dehydroalanine. L-Serine <=> Dehydroalanine + H2O (R00590, EC 4.3.1.17). Catalysed by L-serine dehydratase: sdaA.
* L-Serine <=> 5,10-Methylenetetrahydromethanopterin. L-Serine + 5,6,7,8-Tetrahydromethanopterin <=> 5,10-Methylenetetrahydromethanopterin + Glycine + H2O (R09099, EC 2.1.2.1). Catalysed by glycine hydroxymethyltransferase: glyA.
* Uroporphyrinogen I <=> Coproporphyrinogen I. Uroporphyrinogen I <=> Coproporphyrinogen I + 4 CO2 (R04972, EC 4.1.1.37). Catalysed by uroporphyrinogen decarboxylase: hemE.
* Hydroxyproline <=> L-1-Pyrroline-3-hydroxy-5-carboxylate. Hydroxyproline + NAD+ <=> L-1-Pyrroline-3-hydroxy-5-carboxylate + NADH + H+ (R03291, EC 1.5.1.2). Catalysed by pyrroline-5-carboxylate reductase: proC.
* Hydroxyproline <=> L-1-Pyrroline-3-hydroxy-5-carboxylate. Hydroxyproline + NADP+ <=> L-1-Pyrroline-3-hydroxy-5-carboxylate + NADPH + H+ (R03293, EC 1.5.1.2). Catalysed by pyrroline-5-carboxylate reductase: proC.
* alpha-D-Ribose 1-phosphate <=> D-Ribose 5-phosphate (R01057, EC 5.4.2.2). Catalysed by phosphomannomutase / phosphoglucomutase: HMU13960.
* UMP <=> UTP. UTP + H2O <=> UMP + Diphosphate (R00662, EC 3.6.1.-). Catalysed by nucleoside triphosphate pyrophosphatase: maf.
* UMP <=> Uridine. UMP + H2O <=> Uridine + Orthophosphate (R00963, EC 3.1.3.5). Catalysed by 5'/3'-nucleotidase: surE.
* Thiamin diphosphate <=> Thiamin triphosphate. Thiamin diphosphate + ADP <=> Thiamin triphosphate + AMP (R11319, EC 2.7.4.3). Catalysed by adenylate kinase: adk.
* 2-Polyprenyl-6-methoxy-1,4-benzoquinone <=> 2-Polyprenyl-3-methyl-6-methoxy-1,4-benzoquinone. 2-Polyprenyl-6-methoxy-1,4-benzoquinone + S-Adenosyl-L-methionine <=> 2-Polyprenyl-3-methyl-6-methoxy-1,4-benzoquinone + S-Adenosyl-L-homocysteine (R08774). Catalysed by demethylmenaquinone methyltransferase / 2-methoxy-6-polyprenyl-1,4-benzoquinol methylase: ubiE.
* Carboxynorspermidine <=> Norspermidine. Carboxynorspermidine <=> Norspermidine + CO2 (R09082, EC 4.1.1.96). Catalysed by carboxynorspermidine decarboxylase: nspC (HMU14160).
* meso-2,6-Diaminoheptanedioate <=> UDP-N-acetylmuramoyl-L-alanyl-gamma-D-glutamyl-meso-2,6-diaminopimelate. ATP + UDP-N-acetylmuramoyl-L-alanyl-D-glutamate + meso-2,6-Diaminoheptanedioate <=> ADP + Orthophosphate + UDP-N-acetylmuramoyl-L-alanyl-gamma-D-glutamyl-meso-2,6-diaminopimelate (R02788, EC 6.3.2.13). Catalysed by UDP-N-acetylmuramoyl-L-alanyl-D-glutamate--2,6-diaminopimelate ligase: murE (HMU06400).
* UDP-N-acetylmuramoyl-L-alanyl-gamma-D-glutamyl-meso-2,6-diaminopimelate <=> UDP-N-acetylmuramoyl-L-alanyl-D-glutamyl-6-carboxy-L-lysyl-D-alanyl-D-alanine. ATP + UDP-N-acetylmuramoyl-L-alanyl-gamma-D-glutamyl-meso-2,6-diaminopimelate + D-Alanyl-D-alanine <=> ADP + Orthophosphate + UDP-N-acetylmuramoyl-L-alanyl-D-glutamyl-6-carboxy-L-lysyl-D-alanyl-D-alanine (R04617, EC 6.3.2.10). Catalysed by UDP-N-acetylmuramoyl-tripeptide--D-alanyl-D-alanine ligase: murF (HMU04580).
* UDP-N-acetylmuramoyl-L-alanyl-D-glutamyl-6-carboxy-L-lysyl-D-alanyl-D-alanine <=> Undecaprenyl-diphospho-N-acetylmuramoyl-L-alanyl-D-glutamyl-meso-2,6-diaminopimeloyl-D-alanyl-D-alanine. UDP-N-acetylmuramoyl-L-alanyl-D-glutamyl-6-carboxy-L-lysyl-D-alanyl-D-alanine + di-trans,poly-cis-Undecaprenyl phosphate <=> UMP + Undecaprenyl-diphospho-N-acetylmuramoyl-L-alanyl-D-glutamyl-meso-2,6-diaminopimeloyl-D-alanyl-D-alanine (R05630, EC 2.7.8.13). Catalysed by phospho-N-acetylmuramoyl-pentapeptide-transferase: mraY (HMU01660).
* Undecaprenyl-diphospho-N-acetylmuramoyl-L-alanyl-D-glutamyl-meso-2,6-diaminopimeloyl-D-alanyl-D-alanine <=> Undecaprenyl-diphospho-N-acetylmuramoyl-(N-acetylglucosamine)-L-alanyl-D-glutamyl-meso-2,6-diaminopimeloyl-D-alanyl-D-alanine. Undecaprenyl-diphospho-N-acetylmuramoyl-L-alanyl-D-glutamyl-meso-2,6-diaminopimeloyl-D-alanyl-D-alanine + UDP-N-acetyl-alpha-D-glucosamine <=> Undecaprenyl-diphospho-N-acetylmuramoyl-(N-acetylglucosamine)-L-alanyl-D-glutamyl-meso-2,6-diaminopimeloyl-D-alanyl-D-alanine + UDP (R05032, EC 2.4.1.227). Catalysed by UDP-N-acetylglucosamine--N-acetylmuramyl-(pentapeptide) pyrophosphoryl-undecaprenol N-acetylglucosamine transferase: murG (HMU04670).
* 3-Hydroxyanthranilate <=> Cinnavalininate. 2 3-Hydroxyanthranilate + 4 Oxygen <=> Cinnavalininate + 2 Superoxide + 2 Hydrogen peroxide + 2 H+ (R02670, EC 1.11.1.6). Catalysed by catalase: HMU10190, katA (HMU10960).
* Nicotinate D-ribonucleotide <=> Nicotinate D-ribonucleoside. Nicotinate D-ribonucleotide + H2O <=> Nicotinate D-ribonucleoside + Orthophosphate (R03346, EC 3.1.3.5). Catalysed by 5'/3'-nucleotidase: surE.
* NAD+ <=> NADP+. ATP + NAD+ <=> ADP + NADP+ (R00104, EC 2.7.1.23). Catalysed by NAD+ kinase: HMU11610.
* dGDP <=> dGMP. ATP + dGMP <=> ADP + dGDP (R02090, EC 2.7.4.8). Catalysed by guanylate kinase: gmk.
* L-Alanine <=> Pyruvate. L-Alanine + NAD+ + H2O <=> Pyruvate + Ammonia + NADH + H+ (R00396, EC 1.4.1.1). Catalysed by alanine dehydrogenase: ald (HMU01260), HMU04860.
* L-Alanine <=> D-Alanine (R00401, EC 5.1.1.1). Catalysed by alanine racemase: alr (HMU12370).
* Indole <=> L-Tryptophan. L-Serine + Indole <=> L-Tryptophan + H2O (R00674, EC 4.2.1.20). Catalysed by tryptophan synthase alpha chain: trpA; tryptophan synthase beta chain: trpB.
* dTTP <=> dTMP. dTTP + H2O <=> dTMP + Diphosphate (R11323, EC 3.6.1.-). Catalysed by nucleoside triphosphate pyrophosphatase: maf.
* Thymidine <=> dTMP. dTMP + H2O <=> Thymidine + Orthophosphate (R01569, EC 3.1.3.5). Catalysed by 5'/3'-nucleotidase: surE.
* 7,8-Diaminononanoate <=> 8-Amino-7-(carboxyamino)nonanoate. 7,8-Diaminononanoate + CO2 <=> 8-Amino-7-(carboxyamino)nonanoate (R12933, EC 6.3.3.3). Catalysed by dethiobiotin synthetase: bioD.
* Biotin <=> Biotinyl-5'-AMP. ATP + Biotin <=> Diphosphate + Biotinyl-5'-AMP (R01074, EC 6.3.4.15). Catalysed by BirA family transcriptional regulator, biotin operon repressor / biotin---[acetyl-CoA-carboxylase] ligase: birA (HMU04270).
* Biotinyl-5'-AMP <=> Holo-[carboxylase]. Biotinyl-5'-AMP + Apo-[carboxylase] <=> AMP + Holo-[carboxylase] (R05145, EC 6.3.4.15). Catalysed by BirA family transcriptional regulator, biotin operon repressor / biotin---[acetyl-CoA-carboxylase] ligase: birA.
* Urea <=> HCO3-. Urea + 2 H2O <=> HCO3- + 2 Ammonia (R13420, EC 3.5.1.5). Catalysed by urease subunit alpha: ureB (HMU03060), ureB2 (HMU13010); urease subunit gamma/beta: ureA (HMU03050), ureA2 (HMU13020).
* HCO3- <=> CO2. HCO3- + H+ <=> CO2 + H2O (R10092, EC 4.2.1.1). Catalysed by carbonic anhydrase: cynT (HMU01610); carbonic anhydrase: cah (HMU03230).
* Reduced FMN <=> Prenylated FMNH2. Dimethylallyl phosphate + Reduced FMN <=> Prenylated FMNH2 + Orthophosphate (R11225, EC 2.5.1.129). Catalysed by flavin prenyltransferase: HMU02760.
* Trimethylamine <=> Trimethylamine N-oxide. Trimethylamine + 2 Ferricytochrome c + H2O <=> Trimethylamine N-oxide + 2 Ferrocytochrome c + 2 H+ (R02560, EC 1.7.2.3). Catalysed by trimethylamine-N-oxide reductase (cytochrome c): HMU11000.
* Molybdoenzyme molybdenum cofactor <=> Guanylyl molybdenum cofactor. Molybdoenzyme molybdenum cofactor + GTP <=> Guanylyl molybdenum cofactor + Diphosphate (R11581, EC 2.7.7.77). Catalysed by molybdenum cofactor guanylyltransferase: HMU06040.
* Propanoate <=> Propanoyl phosphate. ATP + Propanoate <=> ADP + Propanoyl phosphate (R01353, EC 2.7.2.1). Catalysed by acetate kinase: ackA.
* Agmatine <=> N-Carbamoylputrescine. Agmatine + H2O <=> N-Carbamoylputrescine + Ammonia (R01416, EC 3.5.3.12). Catalysed by agmatine deiminase: HMU07680.
* N-Carbamoylputrescine <=> Putrescine. N-Carbamoylputrescine + H2O <=> Putrescine + CO2 + Ammonia (R01152, EC 3.5.1.53). Catalysed by N-carbamoylputrescine amidase: HMU06010.
* Carboxyspermidine <=> Spermidine. Carboxyspermidine <=> Spermidine + CO2 (R09081, EC 4.1.1.96). Catalysed by carboxynorspermidine decarboxylase: nspC.
* Agmatine <=> N1-[(S)-3-amino-3-carboxypropyl]agmatine. N1-[(S)-3-amino-3-carboxypropyl]agmatine + NADP+ + H2O <=> Agmatine + L-Aspartate 4-semialdehyde + NADPH + H+ (R13291, EC 1.5.1.55). Catalysed by carboxyaminopropylagmatine dehydrogenase: HMU04660.
* N1-[(S)-3-amino-3-carboxypropyl]agmatine <=> N1-(3-Aminopropyl)agmatine. N1-[(S)-3-amino-3-carboxypropyl]agmatine <=> N1-(3-Aminopropyl)agmatine + CO2 (R13284, EC 4.1.1.127). Catalysed by carboxyaminopropylagmatine decarboxylase: nspC.
* N-Methylhydantoin <=> N-Carbamoylsarcosine. ATP + N-Methylhydantoin + 2 H2O <=> ADP + Orthophosphate + N-Carbamoylsarcosine (R03187, EC 3.5.2.14). Catalysed by N-methylhydantoinase A: HMU05030.
* L-Glutamate 5-semialdehyde <=> L-Glutamate. L-Glutamate 5-semialdehyde + NAD+ + H2O <=> L-Glutamate + NADH + H+ (R00245, EC 1.2.1.88). Catalysed by RHH-type transcriptional regulator, proline utilization regulon repressor / proline dehydrogenase / delta 1-pyrroline-5-carboxylate dehydrogenase: putA.
* sn-Glycerol 3-phosphate <=> Glycerone phosphate. sn-Glycerol 3-phosphate + NAD+ <=> Glycerone phosphate + NADH + H+ (R00842, EC 1.1.1.94). Catalysed by glycerol-3-phosphate dehydrogenase (NAD(P)+): gpsA (HMU01880).
* sn-Glycerol 3-phosphate <=> Glycerone phosphate. sn-Glycerol 3-phosphate + NADP+ <=> Glycerone phosphate + NADPH + H+ (R00844, EC 1.1.1.94). Catalysed by glycerol-3-phosphate dehydrogenase (NAD(P)+): gpsA.
* sn-Glycerol 3-phosphate <=> Glycerol. ATP + Glycerol <=> ADP + sn-Glycerol 3-phosphate (R00847, EC 2.7.1.30). Catalysed by glycerol kinase: glpK (HMU04910).
* sn-Glycerol 3-phosphate <=> Glycerone phosphate. sn-Glycerol 3-phosphate + FAD <=> Glycerone phosphate + FADH2 (R00848, EC 1.1.5.3). Catalysed by glycerol-3-phosphate dehydrogenase: glpD (HMU04900).
* sn-Glycerol 3-phosphate <=> 1-Acyl-sn-glycerol 3-phosphate. Acyl phosphate + sn-Glycerol 3-phosphate <=> 1-Acyl-sn-glycerol 3-phosphate + Orthophosphate (R12241, EC 2.3.1.275). Catalysed by acyl phosphate:glycerol-3-phosphate acyltransferase: HMU00700.
* 1,2-Diacyl-sn-glycerol <=> Phosphatidate. ATP + 1,2-Diacyl-sn-glycerol <=> ADP + Phosphatidate (R02240, EC 2.7.1.107). Catalysed by diacylglycerol kinase (ATP): HMU08820.
* 1,2-Diacyl-sn-glycerol <=> 1,2-Diacyl-3-alpha-D-glucosyl-sn-glycerol. UDP-glucose + 1,2-Diacyl-sn-glycerol <=> UDP + 1,2-Diacyl-3-alpha-D-glucosyl-sn-glycerol (R10850, EC 2.4.1.337). Catalysed by 1,2-diacylglycerol 3-alpha-glucosyltransferase: HMU07320.
* CDP-diacylglycerol <=> Phosphatidylglycerophosphate. CDP-diacylglycerol + sn-Glycerol 3-phosphate <=> CMP + Phosphatidylglycerophosphate (R01801, EC 2.7.8.5). Catalysed by CDP-diacylglycerol---glycerol-3-phosphate 3-phosphatidyltransferase: pgsA (HMU04530).
* Phosphatidylglycerophosphate <=> Phosphatidylglycerol. Phosphatidylglycerophosphate + H2O <=> Phosphatidylglycerol + Orthophosphate (R02029, EC 3.1.3.27). Catalysed by phosphatidylglycerophosphatase A: pgpA (HMU13490).
* D-Glucose 6-phosphate <=> D-Glucose. ATP + D-Glucose <=> ADP + D-Glucose 6-phosphate (R00299, EC 2.7.1.2). Catalysed by glucokinase: glk.
* D-Glucose 6-phosphate <=> D-Fructose 6-phosphate (R00771, EC 5.3.1.9). Catalysed by glucose-6-phosphate isomerase: pgi1.
* Glutathione <=> Cys-Gly. Glutathione + H2O <=> Cys-Gly + L-Glutamate (R00494, EC 3.4.19.13). Catalysed by gamma-glutamyltranspeptidase / glutathione hydrolase: ggt (HMU08020).
* Cys-Gly <=> Glycine + L-Cysteine. Cys-Gly + H2O <=> L-Cysteine + Glycine (R00899, EC 3.4.11.1, 3.4.13.-). Catalysed by leucyl aminopeptidase: pepA (HMU06520); dipeptidase D: HMU05860.
* Glutathione <=> (5-L-Glutamyl)-L-amino acid. Glutathione + L-Amino acid <=> Cys-Gly + (5-L-Glutamyl)-L-amino acid (R01262, EC 2.3.2.2). Catalysed by gamma-glutamyltranspeptidase / glutathione hydrolase: ggt.
* R-S-Glutathione <=> R-S-Cysteinylglycine. R-S-Glutathione + H2O <=> R-S-Cysteinylglycine + L-Glutamate (R03916, EC 2.3.2.2). Catalysed by gamma-glutamyltranspeptidase / glutathione hydrolase: ggt.
* R-S-Cysteinylglycine <=> S-Substituted L-cysteine. R-S-Cysteinylglycine + H2O <=> S-Substituted L-cysteine + Glycine (R04951, EC 3.4.11.1, 3.4.13.-). Catalysed by leucyl aminopeptidase: pepA; dipeptidase D: HMU05860.
* Nitroalkane <=> Nitrite. Ethylnitronate + Oxygen + Reduced FMN <=> Acetaldehyde + Nitrite + FMN + H2O (R00025, EC 1.13.12.16). Catalysed by nitronate monooxygenase: HMU05950.
* 4-Hydroxy-2-oxoglutarate <=> Glyoxylate. 4-Hydroxy-2-oxoglutarate <=> Pyruvate + Glyoxylate (R00470, EC 4.1.3.42). Catalysed by 2-dehydro-3-deoxyphosphogluconate aldolase / (4S)-4-hydroxy-2-oxoglutarate aldolase: eda.
* L-Asparagine <=> L-Aspartate. L-Asparagine + H2O <=> L-Aspartate + Ammonia (R00485, EC 3.5.1.1). Catalysed by L-asparaginase: asnB (HMU14420).
* ITP <=> IMP. ITP + H2O <=> IMP + Diphosphate (R00720, EC 3.6.1.66). Catalysed by XTP/dITP diphosphohydrolase: HMU09560.
* ITP <=> IDP. ATP + IDP <=> ADP + ITP (R00722, EC 2.7.4.6). Catalysed by nucleoside-diphosphate kinase: ndk.
* Ethanol <=> Acetaldehyde. Ethanol + NADP+ <=> Acetaldehyde + NADPH + H+ (R00746, EC 1.1.1.2). Catalysed by alcohol dehydrogenase (NADP+): HMU12600.
* Deoxycytidine <=> dCMP. dCMP + H2O <=> Deoxycytidine + Orthophosphate (R01664, EC 3.1.3.5). Catalysed by 5'/3'-nucleotidase: surE.
* (R)-S-Lactoylglutathione <=> (R)-Lactate. (R)-S-Lactoylglutathione + H2O <=> Glutathione + (R)-Lactate (R01736, EC 3.1.2.6). Catalysed by hydroxyacylglutathione hydrolase: HMU05540.
* Nicotinamide-beta-riboside <=> Nicotinamide D-ribonucleotide. Nicotinamide D-ribonucleotide + H2O <=> Nicotinamide-beta-riboside + Orthophosphate (R02323, EC 3.1.3.5). Catalysed by 5'/3'-nucleotidase: surE.
* Nicotinamide D-ribonucleotide <=> NAD+. ATP + Nicotinamide D-ribonucleotide <=> Diphosphate + NAD+ (R00137, EC 2.7.7.18). Catalysed by nicotinate-nucleotide adenylyltransferase: HMU11910.
* Deoxyuridine <=> dUMP. dUMP + H2O <=> Deoxyuridine + Orthophosphate (R02102, EC 3.1.3.5). Catalysed by 5'/3'-nucleotidase: surE.
* beta-D-Fructose 6-phosphate <=> alpha-D-Glucose 6-phosphate. alpha-D-Glucose 6-phosphate <=> beta-D-Fructose 6-phosphate (R02740, EC 5.3.1.9). Catalysed by glucose-6-phosphate isomerase: pgi1.
* 3-Oxoacyl-[acyl-carrier protein] <=> (3R)-3-Hydroxyacyl-[acyl-carrier protein]. (3R)-3-Hydroxyacyl-[acyl-carrier protein] + NADP+ <=> 3-Oxoacyl-[acyl-carrier protein] + NADPH + H+ (R02767, EC 1.1.1.100). Catalysed by 3-oxoacyl-[acyl-carrier protein] reductase: fabG.
* (3R)-3-Hydroxyacyl-[acyl-carrier protein] <=> trans-2,3-Dehydroacyl-[acyl-carrier protein]. (3R)-3-Hydroxyacyl-[acyl-carrier protein] <=> trans-2,3-Dehydroacyl-[acyl-carrier protein] + H2O (R10208, EC 4.2.1.59). Catalysed by 3-hydroxyacyl-[acyl-carrier-protein] dehydratase: fabZ.
* UDP-N-acetylmuramoyl-L-alanine <=> UDP-N-acetylmuramoyl-L-alanyl-D-glutamate. ATP + UDP-N-acetylmuramoyl-L-alanine + D-Glutamate <=> ADP + Orthophosphate + UDP-N-acetylmuramoyl-L-alanyl-D-glutamate (R02783, EC 6.3.2.9). Catalysed by UDP-N-acetylmuramoylalanine--D-glutamate ligase: murD (HMU01670).
* UDP-N-acetylmuramoyl-L-alanyl-gamma-D-glutamyl-L-lysine <=> UDPMurNAc(oyl-L-Ala-D-gamma-Glu-L-Lys-D-Ala-D-Ala). ATP + UDP-N-acetylmuramoyl-L-alanyl-gamma-D-glutamyl-L-lysine + D-Alanyl-D-alanine <=> ADP + Orthophosphate + UDPMurNAc(oyl-L-Ala-D-gamma-Glu-L-Lys-D-Ala-D-Ala) (R04573, EC 6.3.2.10). Catalysed by UDP-N-acetylmuramoyl-tripeptide--D-alanyl-D-alanine ligase: murF.
* UDPMurNAc(oyl-L-Ala-D-gamma-Glu-L-Lys-D-Ala-D-Ala) <=> MurAc(oyl-L-Ala-D-gamma-Glu-L-Lys-D-Ala-D-Ala)-diphospho-undecaprenol. UDPMurNAc(oyl-L-Ala-D-gamma-Glu-L-Lys-D-Ala-D-Ala) + di-trans,poly-cis-Undecaprenyl phosphate <=> UMP + MurAc(oyl-L-Ala-D-gamma-Glu-L-Lys-D-Ala-D-Ala)-diphospho-undecaprenol (R05629, EC 2.7.8.13). Catalysed by phospho-N-acetylmuramoyl-pentapeptide-transferase: mraY.
* MurAc(oyl-L-Ala-D-gamma-Glu-L-Lys-D-Ala-D-Ala)-diphospho-undecaprenol <=> Undecaprenyl-diphospho-N-acetylmuramoyl-(N-acetylglucosamine)-L-alanyl-gamma-D-glutamyl-L-lysyl-D-alanyl-D-alanine. MurAc(oyl-L-Ala-D-gamma-Glu-L-Lys-D-Ala-D-Ala)-diphospho-undecaprenol + UDP-N-acetyl-alpha-D-glucosamine <=> Undecaprenyl-diphospho-N-acetylmuramoyl-(N-acetylglucosamine)-L-alanyl-gamma-D-glutamyl-L-lysyl-D-alanyl-D-alanine + UDP (R05662, EC 2.4.1.227). Catalysed by UDP-N-acetylglucosamine--N-acetylmuramyl-(pentapeptide) pyrophosphoryl-undecaprenol N-acetylglucosamine transferase: murG.
* XTP <=> Xanthosine 5'-phosphate. XTP + H2O <=> Xanthosine 5'-phosphate + Diphosphate (R02720, EC 3.6.1.66). Catalysed by XTP/dITP diphosphohydrolase: HMU09560.
* Pantetheine <=> Pantetheine 4'-phosphate. ATP + Pantetheine <=> ADP + Pantetheine 4'-phosphate (R02971, EC 2.7.1.33). Catalysed by type III pantothenate kinase: HMU09000.
* UDP-N-acetylmuramoyl-L-alanine <=> UDP-N-acetylmuramate. ATP + UDP-N-acetylmuramate + L-Alanine <=> ADP + Orthophosphate + UDP-N-acetylmuramoyl-L-alanine (R03193, EC 6.3.2.8). Catalysed by UDP-N-acetylmuramate--alanine ligase: murC (HMU11230).
* 3'-AMP <=> Adenosine. 3'-AMP + H2O <=> Adenosine + Orthophosphate (R01562, EC 3.1.3.6). Catalysed by 5'/3'-nucleotidase: surE.
* 3'-UMP <=> Uridine. 3'-UMP + H2O <=> Uridine + Orthophosphate (R01877, EC 3.1.3.6). Catalysed by 5'/3'-nucleotidase: surE.
* Carbamate <=> Carbamoyl phosphate. ATP + Carbamate <=> ADP + Carbamoyl phosphate (R01395, EC 6.3.5.5). Catalysed by carbamoyl-phosphate synthase large subunit: carB; carbamoyl-phosphate synthase small subunit: carA.
* D-Allose 6-phosphate <=> D-Allulose 6-phosphate (R09030, EC 5.3.1.6). Catalysed by ribose 5-phosphate isomerase B: rpiB.
* Hydrogen selenide <=> Selenophosphoric acid. ATP + Hydrogen selenide + H2O <=> AMP + Selenophosphoric acid + Orthophosphate (R03595, EC 2.7.9.3). Catalysed by selenide, water dikinase: selD (HMU08230).
* Selenophosphoric acid <=> L-Selenocysteinyl-tRNA(Sec). L-Seryl-tRNA(Sec) + Selenophosphoric acid <=> L-Selenocysteinyl-tRNA(Sec) + Orthophosphate (R08219, EC 2.9.1.1). Catalysed by L-seryl-tRNA(Ser) seleniumtransferase: selA (HMU08340).
* Glutaminyl-tRNA <=> L-Glutamyl-tRNA(Gln). Glutaminyl-tRNA + L-Glutamate + Orthophosphate + ADP <=> L-Glutamyl-tRNA(Gln) + L-Glutamine + ATP + H2O (R03905, EC 6.3.5.7). Catalysed by aspartyl-tRNA(Asn)/glutamyl-tRNA(Gln) amidotransferase subunit A: gatA (HMU07520); aspartyl-tRNA(Asn)/glutamyl-tRNA(Gln) amidotransferase subunit B: gatB (HMU02900); aspartyl-tRNA(Asn)/glutamyl-tRNA(Gln) amidotransferase subunit C: gatC (HMU07270).
* 3'-CMP <=> Cytidine. 3'-CMP + H2O <=> Cytidine + Orthophosphate (R02370, EC 3.1.3.6). Catalysed by 5'/3'-nucleotidase: surE.
* L-Selenomethionine <=> Selenomethionyl-tRNA(Met). ATP + L-Selenomethionine + tRNA(Met) <=> AMP + Diphosphate + Selenomethionyl-tRNA(Met) (R04773, EC 6.1.1.10). Catalysed by methionyl-tRNA synthetase: metS (HMU14140).
* Guanosine 3'-phosphate <=> Guanosine. Guanosine 3'-phosphate + H2O <=> Guanosine + Orthophosphate (R02148, EC 3.1.3.6). Catalysed by 5'/3'-nucleotidase: surE.
* L-Allothreonine <=> L-2-Amino-3-oxobutanoic acid. L-Allothreonine + NADP+ <=> L-2-Amino-3-oxobutanoic acid + NADPH + H+ (R10851, EC 1.1.1.381). Catalysed by 3-hydroxy acid dehydrogenase / malonic semialdehyde reductase: ydfG.
* (S)-2-Aminobutanoate <=> 2-Oxobutanoate. (S)-2-Aminobutanoate + 2-Oxoglutarate <=> 2-Oxobutanoate + L-Glutamate (R10991, EC 2.6.1.42). Catalysed by branched-chain amino acid aminotransferase: ilvE.
* H. pylori KDO2-lipid IVA <=> Stearoyl-KDO2-lipid IVA. Octadecanoyl-[acyl-carrier protein] + H. pylori KDO2-lipid IVA <=> Stearoyl-KDO2-lipid IVA + Acyl-carrier protein (R12193, EC 2.3.1.-). Catalysed by Kdo2-lipid IVA lauroyltransferase/acyltransferase: HMU02550.
* Stearoyl-KDO2-lipid IVA <=> H. pylori KDO2-lipid A. Tetradecanoyl-[acp] + Stearoyl-KDO2-lipid IVA <=> H. pylori KDO2-lipid A + Acyl-carrier protein (R12194, EC 2.3.1.-). Catalysed by Kdo2-lipid IVA 3' secondary acyltransferase: HMU02450.
* Acyl-[acyl-carrier protein] <=> Acyl phosphate. Acyl-[acyl-carrier protein] + Orthophosphate <=> Acyl phosphate + Acyl-carrier protein (R12240, EC 2.3.1.274). Catalysed by phosphate acyltransferase: plsX (HMU07420).
* Acyl-[acyl-carrier protein] + Malonyl-[acyl-carrier protein] <=> 3-Oxoacyl-[acyl-carrier protein] + CO2 + Acyl-carrier protein (R02768, EC 2.3.1.179). Catalysed by 3-oxoacyl-[acyl-carrier-protein] synthase II: fabF.

Other genes on the map:
* ccoN (HMU11410): cb-type cytochrome C oxidase subunit I [K00404; EC 7.1.1.9]
* ccoO (HMU11400): cb-type cytochrome C oxidase subunit II [K00405]
* ccoP (HMU11380): cb-type cytochrome C oxidase subunit III [K00406]
* ccoQ (HMU11390): putative cytochrome c oxidase subunit Q, CcoQ [K00407]
* petA (HMU04030): putative ubiquinol-cytochrome C reductase iron-sulfur subunit [K00411; EC 7.1.1.8]
* petB (HMU04040): putative ubiquinol-cytochrome C reductase cytochrome B subunit [K00412]
* petC (HMU04050): putative ubiquinol-cytochrome C reductase cytochrome C subunit [K00413]
* atpB (HMU09650): ATP synthase F0 sector A subunit [K02108]
* atpF' (HMU04300): putative ATP synthase F0, B' subunit; AtpF' [K02109]
* atpF (HMU04310): ATP synthase F0 sector B subunit [K02109]
* atpE (HMU07480): ATP synthase F0 sector C subunit [K02110]
* atpA (HMU04330): ATP synthase F1 sector alpha subunit [K02111; EC 7.1.2.2, 7.2.2.1]
* atpD (HMU04350): ATP synthase F1 sector beta subunit [K02112; EC 7.1.2.2, 7.2.2.1]
* atpH (HMU04320): ATP synthase F1 sector delta subunit [K02113]
* atpC (HMU04360): ATP synthase F1 sector epsilon subunit [K02114]
* atpG (HMU04340): ATP synthase F1 sector gamma subunit [K02115]
* waaC (HMU02540): putative lipopolysaccharide heptosyltransferase [K02841; EC 2.4.99.23]
* waaF (HMU09690): ADP-heptose--LPS heptosyltransferase [K02843; EC 2.4.99.24]
* HMU00830: Putative O-antigen polymerase [K02847; EC 2.4.99.26]
* pbpB (HMU12460): putative penicillin-binding protein [K03587; EC 3.4.16.4]
* HMU01820: putative pyridine nucleotide-disulphide oxidoreductase [K03885; EC 1.6.5.9]
* HMU09260: putative pyridine nucleotide-disulphide oxidoreductase [K03885; EC 1.6.5.9]
* pbpA (HMU11670): penicillin-binding protein [K05366; EC 2.4.99.28, 3.4.16.4]
* pbpC (HMU11470): penicillin-binding protein [K05515; EC 3.4.16.4]
* HMU01430: putative cytochrome C [K08738]
* HMU12360: putative cytochrome C precursor-related protein [K08738]

Modules complete in this genome:
* Valine/isoleucine biosynthesis, pyruvate => valine / 2-oxobutanoate => isoleucine (M00019)
* Shikimate pathway, phosphoenolpyruvate + erythrose-4P => chorismate (M00022)
* Tryptophan biosynthesis, chorismate => tryptophan (M00023)
* Histidine biosynthesis, PRPP => histidine (M00026)
* Ornithine biosynthesis, glutamate => ornithine (M00028)
* Adenine ribonucleotide biosynthesis, IMP => ADP,ATP (M00049)
* Guanine ribonucleotide biosynthesis, IMP => GDP,GTP (M00050)
* Pyrimidine ribonucleotide biosynthesis, UMP => UDP/UTP,CDP/CTP (M00052)
* Cytochrome c oxidase, cbb3-type (M00156)
* Deoxyribonucleotide biosynthesis, ADP/GDP/CDP/UDP => dATP/dGTP/dCTP/dUTP (M00053)
* CMP-KDO biosynthesis, ribulose-5P => CMP-KDO (M00063)
* ADP-LDmanHep biosynthesis, sedoheptulose-7P => ADP-LDmanHep (M00064)
* Citrate cycle, first carbon oxidation, oxaloacetate => 2-oxoglutarate (M00010)
* PRPP biosynthesis, ribose-5P => PRPP (M00005)
* Pentose phosphate pathway, non-oxidative phase, fructose-6P => ribose-5P (M00007)
* Entner-Doudoroff pathway, glucose-6P => glyceraldehyde-3P + pyruvate (M00008)
* Lysine biosynthesis, succinyl-DAP pathway, aspartate => lysine (M00016)
* Threonine biosynthesis, aspartate => homoserine => threonine (M00018)
* Coenzyme A biosynthesis, pantothenate => CoA (M00120)
* Heme biosynthesis, plants and bacteria, glutamate => heme (M00121)
* Cytochrome bc1 complex respiratory unit (M00151)
* UDP-Glc biosynthesis, Glc => UDP-Glc (M00549)
* Isoleucine biosynthesis, threonine => 2-oxobutanoate => isoleucine (M00570)
* F-type ATPase, prokaryotes and chloroplasts (M00157)
* Leucine biosynthesis, 2-oxoisovalerate => 2-oxoisocaproate (M00432)
* Fatty acid biosynthesis, initiation (M00082)
* Pyruvate oxidation, pyruvate => acetyl-CoA (M00307)
* Phosphatidylethanolamine (PE) biosynthesis, PA => PS => PE (M00093)
* KDO2-lipid A biosynthesis, Raetz pathway, non-LpxL-LpxM type (M00866)
* Arginine biosynthesis, ornithine => arginine (M00844)
* Molybdenum cofactor biosynthesis, GTP => molybdenum cofactor (M00880)
* Menaquinone biosynthesis, modified futalosine pathway (M00931)
* Pyrimidine deoxyribonucleotide biosynthesis, UDP => dTTP (M00938)
* Proline degradation, proline => glutamate (M00970)
* UDP-GlcNAc biosynthesis, prokaryotes, Fru-6P => UDP-GlcNAc (M00909)
* UDP-MurNAc biosynthesis, Fru-6P => UDP-MurNAc (M00995)
* GDP-L-Fuc biosynthesis, GDP-Man => GDP-L-Fuc (M01016)
* PreQ1 biosynthesis, GTP => 7-Aminomethyl-7-deazaguanine (M00988)
* UDP-ManNAc3NAcA biosynthesis, UDP-GlcNAc => UDP-ManNAc3NAcA (M01035)
* CMP-Pse5Ac7Ac biosynthesis, UDP-GlcNAc => CMP-Pse5Ac7Ac (M01007)

Related pathways:
* Glycolysis / Gluconeogenesis; Citrate cycle (TCA cycle); Pentose phosphate pathway; Pentose and glucuronate interconversions; Fructose and mannose metabolism; Galactose metabolism; Fatty acid biosynthesis; Fatty acid degradation; Secondary bile acid biosynthesis; Ubiquinone and other terpenoid-quinone biosynthesis; Oxidative phosphorylation; Arginine biosynthesis; Purine metabolism; Pyrimidine metabolism; Alanine, aspartate and glutamate metabolism; Glycine, serine and threonine metabolism; Monobactam biosynthesis; Cysteine and methionine metabolism; Valine, leucine and isoleucine degradation; Valine, leucine and isoleucine biosynthesis; Lysine biosynthesis; Arginine and proline metabolism; Histidine metabolism; Tyrosine metabolism; Phenylalanine metabolism; Benzoate degradation; Tryptophan metabolism; Phenylalanine, tyrosine and tryptophan biosynthesis; Novobiocin biosynthesis; beta-Alanine metabolism; Taurine and hypotaurine metabolism; Selenocompound metabolism; Cyanoamino acid metabolism; D-Amino acid metabolism; Glutathione metabolism; Starch and sucrose metabolism; Amino sugar and nucleotide sugar metabolism; Streptomycin biosynthesis; Lipopolysaccharide biosynthesis; O-Antigen nucleotide sugar biosynthesis; Peptidoglycan biosynthesis; Teichoic acid biosynthesis; Glycerolipid metabolism; Glycerophospholipid metabolism; Pyruvate metabolism; Aminobenzoate degradation; Glyoxylate and dicarboxylate metabolism; Propanoate metabolism; Butanoate metabolism; C5-Branched dibasic acid metabolism; One carbon pool by folate; Methane metabolism; Carbon fixation by Calvin cycle; Other carbon fixation pathways; Thiamine metabolism; Riboflavin metabolism; Vitamin B6 metabolism; Nicotinate and nicotinamide metabolism; Pantothenate and CoA biosynthesis; Biotin metabolism; Folate biosynthesis; Porphyrin metabolism; Terpenoid backbone biosynthesis; Nitrogen metabolism; Sulfur metabolism; Biosynthesis of various plant secondary metabolites
